Path2Models BMID000000140224: Limonene and pinene degradation
Organism: Polynucleobacter necessarius subsp. asymbioticus (strain DSM 18221 / CIP 109841 / QLW-P1DMWA-1)
2 reactions and 1 gene.
The model assigns no subsystems; reactions are grouped by the KEGG pathway of their KEGG reaction, so a group may be only a fragment of its pathway. Arrows are two-way because the pipeline did not curate directions.

1. trans-2-Methyl-5-isopropylhexa-2,5-dienoyl-CoA hydro-lyase, EC 4.2.1.17
   3-Hydroxy-2,6-dimethyl-5-methylene-heptanoyl-CoA <=> trans-2-Methyl-5-isopropylhexa-2,5-dienoyl-CoA + H2O  (intracellular)
   Genes: PNUC_RS08130
   KEGG R06412

2. cis-2-Methyl-5-isopropylhexa-2,5-dienoyl-CoA hydro-lyase, EC 4.2.1.17
   3-Hydroxy-2,6-dimethyl-5-methylene-heptanoyl-CoA <=> cis-2-Methyl-5-isopropylhexa-2,5-dienoyl-CoA + H2O  (intracellular)
   Genes: PNUC_RS08130
   KEGG R06411